Pathway: Biosynthesis of cofactors - Burkholderia sp. THE68 (part 2 of 2)
KEGG pathway burt01240
Organism: Burkholderia sp. THE68 (Prokaryotes > Bacteria > Betaproteobacteria > Burkholderia)
Derived from the reference map by orthology, which does not show that the pathway is active here.
Only part of this genome's gene assignments is listed here.

## Pimeloyl-ACP biosynthesis, BioC-BioH pathway, malonyl-ACP => pimeloyl-ACP (module M00572, partly present)
(8) 3-Hydroxypimeloyl-[acp] methyl ester => Enoylpimeloyl-[acp] methyl ester. 3-Hydroxypimeloyl-[acp] methyl ester <=> Enoylpimeloyl-[acp] methyl ester + H2O (R10121, EC 4.2.1.59). Catalysed by 3-hydroxyacyl-[acyl-carrier-protein] dehydratase: fabZ.
(9) Enoylpimeloyl-[acp] methyl ester => Pimeloyl-[acyl-carrier protein] methyl ester. Enoylpimeloyl-[acp] methyl ester + NADPH + H+ <=> Pimeloyl-[acyl-carrier protein] methyl ester + NADP+ (R10122, EC 1.3.1.10). Catalysed by enoyl-[acyl-carrier protein] reductase I: fabI_1, fabI_2.
(10) Pimeloyl-[acyl-carrier protein] methyl ester => Pimeloyl-[acyl-carrier protein]. Reaction R09725.

## Cobalamin biosynthesis, aerobic, uroporphyrinogen III => precorrin 2 => cobyrinate a,c-diamide (module M00925, partly present)
(1) Uroporphyrinogen III => Precorrin 2. Reaction R03194 (BTHE68_05810, cobA-2, BTHE68_06340), as in step 1 of module M00924.
(2) Precorrin 2 => Precorrin 3A. S-Adenosyl-L-methionine + Precorrin 2 <=> S-Adenosyl-L-homocysteine + Precorrin 3A + H+ (R03948, EC 2.1.1.130). Catalysed by precorrin-2/cobalt-factor-2 C20-methyltransferase: cobI.
(3) Precorrin 3A => Precorrin 3B. Reaction R05217.
(4) Precorrin 3B => Precorrin 4. S-Adenosyl-L-methionine + Precorrin 3B <=> S-Adenosyl-L-homocysteine + Precorrin 4 (R05180, EC 2.1.1.131). Catalysed by cobalt-precorrin 5A hydrolase / cobalt-factor III methyltransferase / precorrin-3B C17-methyltransferase: cobJ.
(5) Precorrin 4 => Precorrin 5. S-Adenosyl-L-methionine + Precorrin 4 <=> S-Adenosyl-L-homocysteine + Precorrin 5 (R05181, EC 2.1.1.133). Catalysed by precorrin-4/cobalt-precorrin-4 C11-methyltransferase: cobM.
(6) Precorrin 5 => Precorrin 6X. Reaction R05219.
(7) Precorrin 6X => Precorrin 6Y. Precorrin 6Y + NADP+ <=> Precorrin 6X + NADPH + H+ (R05150, EC 1.3.1.54). Catalysed by precorrin-6A/cobalt-precorrin-6A reductase: cobK.
(8) Precorrin 6Y => Precorrin 8X. 2 S-Adenosyl-L-methionine + Precorrin 6Y <=> 2 S-Adenosyl-L-homocysteine + Precorrin 8X + CO2 (R05149, EC 2.1.1.132). Catalysed by precorrin-6B C5,15-methyltransferase / cobalt-precorrin-6B C5,C15-methyltransferase: cobL.
(9) Precorrin 8X <=> Hydrogenobyrinate (R05177, EC 5.4.99.61). Catalysed by precorrin-8X/cobalt-precorrin-8 methylmutase: cobH.
(10) Hydrogenobyrinate => Hydrogenobyrinate a,c diamide. Hydrogenobyrinate + 2 L-Glutamine + 2 ATP + 2 H2O <=> Hydrogenobyrinate a,c diamide + 2 Orthophosphate + 2 L-Glutamate + 2 ADP (R05224, EC 6.3.5.9). Catalysed by cobyrinic acid a,c-diamide synthase: cobB_2.
(11) Hydrogenobyrinate a,c diamide => Cob(II)yrinate a,c diamide. Hydrogenobyrinate a,c diamide + Cobalt ion + ATP + H2O <=> Cob(II)yrinate a,c diamide + Orthophosphate + ADP + H+ (R05227, EC 6.6.1.2). Catalysed by cobaltochelatase CobN: cobN (BTHE68_34970); cobaltochelatase CobT: cobT_2 (BTHE68_54290).

## NAD biosynthesis, tryptophan => quinolinate => NAD (module M00912, partly present)
(1) L-Tryptophan => L-Formylkynurenine. L-Tryptophan + Oxygen <=> L-Formylkynurenine (R00678, EC 1.13.11.11). Catalysed by tryptophan 2,3-dioxygenase: kynA (BTHE68_20460).
(2) L-Formylkynurenine => L-Kynurenine. L-Formylkynurenine + H2O <=> Formate + L-Kynurenine (R01959, EC 3.5.1.9). Catalysed by arylformamidase: kynB (BTHE68_20440).
(3) L-Kynurenine => 3-Hydroxy-L-kynurenine. Reaction R01960.
(4) 3-Hydroxy-L-kynurenine => 3-Hydroxyanthranilate. 3-Hydroxy-L-kynurenine + H2O <=> 3-Hydroxyanthranilate + L-Alanine (R02668, EC 3.7.1.3). Catalysed by kynureninase: kynU (BTHE68_20450).
(5) 3-Hydroxyanthranilate => 2-Amino-3-carboxymuconate semialdehyde. Reaction R02665.
(6) 2-Amino-3-carboxymuconate semialdehyde => Quinolinate. Quinolinate + H2O <=> 2-Amino-3-carboxymuconate semialdehyde (R04293). Non-enzymatic.
(7) Quinolinate => Nicotinate D-ribonucleotide. Reaction R03348 (nadC), as in step 3 of module M00115.
(8) Nicotinate D-ribonucleotide => Deamino-NAD+. Reaction R03005 (nadD), as in step 4 of module M00115.
(9) Deamino-NAD+ => NAD+. Reaction R00189 (nadE_2), as in step 5 of module M00115. Alternatively: Reaction R00257 (nadE_1), as in step 5 of module M00115.

## Riboflavin biosynthesis, plants and bacteria, GTP => riboflavin/FMN/FAD (module M00125, partly present)
(1) GTP => 2,5-Diamino-6-(5-phospho-D-ribosylamino)pyrimidin-4(3H)-one. GTP + 4 H2O <=> Formate + 2,5-Diamino-6-(5-phospho-D-ribosylamino)pyrimidin-4(3H)-one + 2 Orthophosphate (R00425, EC 3.5.4.25). Catalysed by GTP cyclohydrolase II: ribA (BTHE68_35840); 3,4-dihydroxy 2-butanone 4-phosphate synthase / GTP cyclohydrolase II: ribBA (BTHE68_07100).
(2) 2,5-Diamino-6-(5-phospho-D-ribosylamino)pyrimidin-4(3H)-one => 5-Amino-6-(5'-phosphoribosylamino)uracil. 2,5-Diamino-6-(5-phospho-D-ribosylamino)pyrimidin-4(3H)-one + H2O <=> 5-Amino-6-(5'-phosphoribosylamino)uracil + Ammonia (R03459, EC 3.5.4.26). Catalysed by diaminohydroxyphosphoribosylaminopyrimidine deaminase / 5-amino-6-(5-phosphoribosylamino)uracil reductase: ribD (BTHE68_07140).
(3) 5-Amino-6-(5'-phosphoribosylamino)uracil => 5-Amino-6-(5'-phospho-D-ribitylamino)uracil. 5-Amino-6-(5'-phospho-D-ribitylamino)uracil + NADP+ <=> 5-Amino-6-(5'-phosphoribosylamino)uracil + NADPH + H+ (R03458, EC 1.1.1.193). Catalysed by diaminohydroxyphosphoribosylaminopyrimidine deaminase / 5-amino-6-(5-phosphoribosylamino)uracil reductase: ribD.
(4) 5-Amino-6-(5'-phospho-D-ribitylamino)uracil => 5-Amino-6-(1-D-ribitylamino)uracil. Reaction R07280.
(5) New starting compound: D-Ribulose 5-phosphate => L-3,4-Dihydroxybutan-2-one 4-phosphate. D-Ribulose 5-phosphate <=> L-3,4-Dihydroxybutan-2-one 4-phosphate + Formate (R07281, EC 4.1.99.12). Catalysed by 3,4-dihydroxy 2-butanone 4-phosphate synthase: ribB (BTHE68_03980); 3,4-dihydroxy 2-butanone 4-phosphate synthase / GTP cyclohydrolase II: ribBA.
(6) 5-Amino-6-(1-D-ribitylamino)uracil + L-3,4-Dihydroxybutan-2-one 4-phosphate => 6,7-Dimethyl-8-(D-ribityl)lumazine. 5-Amino-6-(1-D-ribitylamino)uracil + L-3,4-Dihydroxybutan-2-one 4-phosphate <=> 6,7-Dimethyl-8-(D-ribityl)lumazine + 2 H2O + Orthophosphate (R04457, EC 2.5.1.78). Catalysed by 6,7-dimethyl-8-ribityllumazine synthase: ribH_1 (BTHE68_07090), ribH_2 (BTHE68_42740).
(7) 6,7-Dimethyl-8-(D-ribityl)lumazine => Riboflavin. 2 6,7-Dimethyl-8-(D-ribityl)lumazine <=> Riboflavin + 5-Amino-6-(1-D-ribitylamino)uracil (R00066, EC 2.5.1.9). Catalysed by riboflavin synthase: ribE (BTHE68_07130).
(8) Riboflavin => FMN. Reaction R00549.
(9) FMN => FAD. Reaction R00161.

## De novo pyrimidine biosynthesis, glutamine (+ PRPP) => UMP (module M00051, partly present)
(1) L-Glutamine => Carbamoyl phosphate. 2 ATP + L-Glutamine + HCO3- + H2O <=> 2 ADP + Orthophosphate + L-Glutamate + Carbamoyl phosphate (R00575, EC 6.3.5.5). Catalysed by carbamoyl-phosphate synthase large subunit: carB (BTHE68_17470); carbamoyl-phosphate synthase small subunit: carA (BTHE68_17480).
(2) Carbamoyl phosphate => N-Carbamoyl-L-aspartate. Carbamoyl phosphate + L-Aspartate <=> Orthophosphate + N-Carbamoyl-L-aspartate (R01397, EC 2.1.3.2). Catalysed by aspartate carbamoyltransferase catalytic subunit: pyrB_1 (BTHE68_19810), pyrB_2 (BTHE68_30230).
(3) N-Carbamoyl-L-aspartate => (S)-Dihydroorotate. (S)-Dihydroorotate + H2O <=> N-Carbamoyl-L-aspartate (R01993, EC 3.5.2.3). Catalysed by dihydroorotase: pyrC (BTHE68_03090), pyrC' (BTHE68_19800).
(4) (S)-Dihydroorotate => Orotate. (S)-Dihydroorotate + Quinone <=> Orotate + Hydroquinone (R01868, EC 1.3.5.2). Catalysed by dihydroorotate dehydrogenase: pyrD (BTHE68_14680).
(5) Orotate + 5-Phospho-alpha-D-ribose 1-diphosphate => Orotidine 5'-phosphate. Orotidine 5'-phosphate + Diphosphate <=> Orotate + 5-Phospho-alpha-D-ribose 1-diphosphate (R01870, EC 2.4.2.10). Catalysed by orotate phosphoribosyltransferase: pyrE (BTHE68_23700).
(6) Orotidine 5'-phosphate => UMP. Orotidine 5'-phosphate <=> UMP + CO2 (R00965, EC 4.1.1.23). Catalysed by orotidine-5'-phosphate decarboxylase: pyrF (BTHE68_21150).

## Pyridoxal phosphate biosynthesis, erythrose-4P => pyridoxal-P (module M00124, partly present)
(1) D-Erythrose 4-phosphate <=> 4-Phospho-D-erythronate. Reaction R01825.
(2) 4-Phospho-D-erythronate <=> 2-Oxo-3-hydroxy-4-phosphobutanoate. Reaction R04210.
(3) 2-Oxo-3-hydroxy-4-phosphobutanoate <=> O-Phospho-4-hydroxy-L-threonine. O-Phospho-4-hydroxy-L-threonine + 2-Oxoglutarate <=> 2-Oxo-3-hydroxy-4-phosphobutanoate + L-Glutamate (R05085, EC 2.6.1.52). Catalysed by phosphoserine aminotransferase: serC (BTHE68_18730).
(4) O-Phospho-4-hydroxy-L-threonine => 2-Amino-3-oxo-4-phosphonooxybutyrate. O-Phospho-4-hydroxy-L-threonine + NAD+ <=> 2-Amino-3-oxo-4-phosphonooxybutyrate + NADH + H+ (R05681, EC 1.1.1.262). Catalysed by 4-hydroxythreonine-4-phosphate dehydrogenase: pdxA_1 (BTHE68_20720), pdxA2 (BTHE68_50100).
(5) 2-Amino-3-oxo-4-phosphonooxybutyrate => 3-Amino-2-oxopropyl phosphate. 2-Amino-3-oxo-4-phosphonooxybutyrate <=> 3-Amino-2-oxopropyl phosphate + CO2 (R07406, EC 1.1.1.262). Catalysed by 4-hydroxythreonine-4-phosphate dehydrogenase: pdxA_1, pdxA2.
(6) 3-Amino-2-oxopropyl phosphate => Pyridoxine phosphate. 3-Amino-2-oxopropyl phosphate + 1-Deoxy-D-xylulose 5-phosphate <=> Pyridoxine phosphate + Orthophosphate + 2 H2O (R05838, EC 2.6.99.2). Catalysed by pyridoxine 5-phosphate synthase: pdxJ (BTHE68_17720).
(7) Pyridoxine phosphate => Pyridoxal phosphate. Pyridoxine phosphate + Oxygen <=> Hydrogen peroxide + Pyridoxal phosphate (R00278, EC 1.4.3.5). Catalysed by pyridoxamine 5'-phosphate oxidase: pdxH (BTHE68_20380).

## Thiamine biosynthesis, prokaryotes, AIR (+ DXP/glycine) => TMP/TPP (module M00895, partly present)
(1) Sulfur-carrier protein => Adenylyl-[sulfur-carrier protein]. Reaction R07459.
(2) Adenylyl-[sulfur-carrier protein] => Thiocarboxy-[sulfur-carrier protein]. Reaction R07461.
(3) New starting compound: Glycine => Iminoglycine. Glycine + Oxygen <=> Iminoglycine + Hydrogen peroxide (R07463, EC 1.4.3.19). Catalysed by glycine oxidase: thiO (BTHE68_22770).
(4) 1-Deoxy-D-xylulose 5-phosphate + Iminoglycine + Thiocarboxy-[sulfur-carrier protein] => 2-[(2R,5Z)-2-Carboxy-4-methylthiazol-5(2H)-ylidene]ethyl phosphate. 1-Deoxy-D-xylulose 5-phosphate + Iminoglycine + Thiocarboxy-[sulfur-carrier protein] <=> 2-[(2R,5Z)-2-Carboxy-4-methylthiazol-5(2H)-ylidene]ethyl phosphate + Sulfur-carrier protein + 2 H2O (R10247, EC 2.8.1.10). Catalysed by thiazole synthase: thiG (BTHE68_22750).
(5) 2-[(2R,5Z)-2-Carboxy-4-methylthiazol-5(2H)-ylidene]ethyl phosphate => 2-(2-Carboxy-4-methylthiazol-5-yl)ethyl phosphate. Reaction R09977.
(6) New starting compound: Aminoimidazole ribotide => 4-Amino-2-methyl-5-(phosphooxymethyl)pyrimidine. Aminoimidazole ribotide + S-Adenosyl-L-methionine <=> 4-Amino-2-methyl-5-(phosphooxymethyl)pyrimidine + 5'-Deoxyadenosine + L-Methionine + Formate + CO (R03472, EC 4.1.99.17). Catalysed by phosphomethylpyrimidine synthase: thiC (BTHE68_08680).
(7) 4-Amino-2-methyl-5-(phosphooxymethyl)pyrimidine => 4-Amino-5-hydroxymethyl-2-methylpyrimidine diphosphate. Reaction R04509.
(8) 4-Amino-5-hydroxymethyl-2-methylpyrimidine diphosphate + 2-(2-Carboxy-4-methylthiazol-5-yl)ethyl phosphate => Thiamin monophosphate. 4-Amino-5-hydroxymethyl-2-methylpyrimidine diphosphate + 2-(2-Carboxy-4-methylthiazol-5-yl)ethyl phosphate <=> Thiamin monophosphate + Diphosphate + CO2 (R10712, EC 2.5.1.3). Catalysed by thiamine-phosphate pyrophosphorylase: thiE_1 (BTHE68_10380), thiE_2 (BTHE68_22740).
(9) Thiamin monophosphate => Thiamin diphosphate. ATP + Thiamin monophosphate <=> ADP + Thiamin diphosphate (R00617, EC 2.7.4.16). Catalysed by thiamine-monophosphate kinase: thiL (BTHE68_21110).

## Molybdenum cofactor biosynthesis, GTP => molybdenum cofactor (module M00880, partly present)
(1) GTP => (8S)-3',8-Cyclo-7,8-dihydroguanosine 5'-triphosphate. GTP + S-Adenosyl-L-methionine + Reduced acceptor <=> (8S)-3',8-Cyclo-7,8-dihydroguanosine 5'-triphosphate + 5'-Deoxyadenosine + L-Methionine + Acceptor (R09394, EC 4.1.99.22). Catalysed by GTP 3',8-cyclase: moaA_1 (BTHE68_17990), moaA_2 (BTHE68_59190).
(2) (8S)-3',8-Cyclo-7,8-dihydroguanosine 5'-triphosphate => Precursor Z. (8S)-3',8-Cyclo-7,8-dihydroguanosine 5'-triphosphate + H2O <=> Precursor Z + Diphosphate (R11372, EC 4.6.1.17). Catalysed by cyclic pyranopterin monophosphate synthase: moaC (BTHE68_04460).
(3) Precursor Z => Molybdopterin. Precursor Z + 2 Thiocarboxy-[sulfur-carrier protein] <=> Molybdopterin + 2 Sulfur-carrier protein (R09395, EC 2.8.1.12). Catalysed by molybdopterin synthase catalytic subunit: moaE (BTHE68_14620).
(4) Molybdopterin => Adenylated molybdopterin. ATP + Molybdopterin <=> Diphosphate + Adenylated molybdopterin (R09726, EC 2.7.7.75). Catalysed by molybdopterin adenylyltransferase: mogA (BTHE68_18370).
(5) Adenylated molybdopterin => Molybdoenzyme molybdenum cofactor. Reaction R09735.

## C1-unit interconversion, prokaryotes (module M00140, partly present)
(1) Tetrahydrofolate => 5,10-Methylenetetrahydrofolate. 5,10-Methylenetetrahydrofolate + Glycine + H2O <=> Tetrahydrofolate + L-Serine (R00945, EC 2.1.2.1). Catalysed by glycine hydroxymethyltransferase: glyA1_1 (BTHE68_20580), glyA1_2 (BTHE68_53120), glyA2 (BTHE68_69680).
(2) 5,10-Methylenetetrahydrofolate <=> 5,10-Methenyltetrahydrofolate. 5,10-Methylenetetrahydrofolate + NADP+ <=> 5,10-Methenyltetrahydrofolate + NADPH (R01220, EC 1.5.1.5). Catalysed by methylenetetrahydrofolate dehydrogenase (NADP+) / methenyltetrahydrofolate cyclohydrolase: folD (BTHE68_09050).
(3) 5,10-Methenyltetrahydrofolate <=> 10-Formyltetrahydrofolate. 5,10-Methenyltetrahydrofolate + H2O <=> 10-Formyltetrahydrofolate + H+ (R01655, EC 3.5.4.9). Catalysed by methylenetetrahydrofolate dehydrogenase (NADP+) / methenyltetrahydrofolate cyclohydrolase: folD.
(4) 10-Formyltetrahydrofolate => Tetrahydrofolate. Reaction R00943.

## Further reactions
  Demethylmenaquinol => Menaquinol. Demethylmenaquinol + S-Adenosyl-L-methionine <=> Menaquinol + S-Adenosyl-L-homocysteine (R09736, EC 2.1.1.163). Catalysed by demethylmenaquinone methyltransferase / 2-methoxy-6-polyprenyl-1,4-benzoquinol methylase: ubiE_1, menG.
  Coproporphyrin III => Fe-coproporphyrin III. Fe-coproporphyrin III + 2 H+ <=> Coproporphyrin III + Fe2+ (R11329, EC 4.99.1.9). Catalysed by protoporphyrin/coproporphyrin ferrochelatase: hemH.
  6-(Hydroxymethyl)-7,8-dihydropterin => Dihydropteroate. 6-(Hydroxymethyl)-7,8-dihydropterin + 4-Aminobenzoate <=> Dihydropteroate + H2O (R03066, EC 2.5.1.15). Catalysed by dihydropteroate synthase: folP (BTHE68_17400).
  6-Hydroxymethyl-7,8-dihydropterin diphosphate => Dihydropteroate. 6-Hydroxymethyl-7,8-dihydropterin diphosphate + 4-Aminobenzoate <=> Diphosphate + Dihydropteroate (R03067, EC 2.5.1.15). Catalysed by dihydropteroate synthase: folP.
  Dihydropteroate => Dihydrofolate. ATP + Dihydropteroate + L-Glutamate <=> ADP + Orthophosphate + Dihydrofolate (R02237, EC 6.3.2.12, 6.3.2.17). Catalysed by dihydrofolate synthase / folylpolyglutamate synthase: folC (BTHE68_27770).
  D-Glucose 1-phosphate => UDP-glucose. UTP + D-Glucose 1-phosphate <=> Diphosphate + UDP-glucose (R00289, EC 2.7.7.9). Catalysed by UTP--glucose-1-phosphate uridylyltransferase: galU-1 (BTHE68_16870).
  UDP-glucose => UDP-glucuronate. UDP-glucose + H2O + 2 NAD+ <=> UDP-glucuronate + 2 NADH + 2 H+ (R00286, EC 1.1.1.22). Catalysed by UDPglucose 6-dehydrogenase: udg (BTHE68_18640).
  L-Gulonate => L-Gulono-1,4-lactone. L-Gulono-1,4-lactone + H2O <=> L-Gulonate (R02933, EC 3.1.1.17). Catalysed by gluconolactonase: BTHE68_36470.
  3-Aminopropanal => beta-Alanine. 3-Aminopropanal + NAD+ + H2O <=> beta-Alanine + NADH + H+ (R00904, EC 1.2.1.3). Catalysed by aldehyde dehydrogenase (NAD+): BTHE68_55240.
  8-Amino-7-(carboxyamino)nonanoate => Dethiobiotin. 8-Amino-7-(carboxyamino)nonanoate + ATP <=> Dethiobiotin + ADP + Orthophosphate (R12934, EC 6.3.3.3). Catalysed by dethiobiotin synthetase: bioD_1, bioD_2.
  7,8-Dihydroneopterin 3'-triphosphate => 7,8-Dihydroneopterin. 7,8-Dihydroneopterin 3'-triphosphate + 3 H2O <=> 7,8-Dihydroneopterin + 3 Orthophosphate (R04620, EC 3.1.3.1). Catalysed by alkaline phosphatase D: eddA (BTHE68_41400).
  7,8-Dihydroneopterin 3'-triphosphate => Dihydroneopterin phosphate. 7,8-Dihydroneopterin 3'-triphosphate + H2O <=> Dihydroneopterin phosphate + Diphosphate (R04638, EC 3.6.1.67). Catalysed by dihydroneopterin triphosphate diphosphatase: ntpA (BTHE68_02880).
  Heme => Heme O. Heme + H2O + trans,trans-Farnesyl diphosphate <=> Heme O + Diphosphate (R07411, EC 2.5.1.141). Catalysed by heme o synthase: ctaB (BTHE68_02060).
  GTP => 7,8-Dihydroneopterin 3'-triphosphate. GTP + H2O <=> 7,8-Dihydroneopterin 3'-triphosphate + Formate (R00424, EC 3.5.4.16). Catalysed by GTP cyclohydrolase IA: folE (BTHE68_36390); GTP cyclohydrolase IB: folE2 (BTHE68_28350).
  4-Methyl-5-(2-phosphooxyethyl)thiazole + 4-Amino-5-hydroxymethyl-2-methylpyrimidine diphosphate => Thiamin monophosphate. 4-Amino-5-hydroxymethyl-2-methylpyrimidine diphosphate + 4-Methyl-5-(2-phosphooxyethyl)thiazole <=> Diphosphate + Thiamin monophosphate (R03223, EC 2.5.1.3). Catalysed by thiamine-phosphate pyrophosphorylase: thiE_1, thiE_2.
  NAD+ => NADP+. ATP + NAD+ <=> ADP + NADP+ (R00104, EC 2.7.1.23). Catalysed by NAD+ kinase: nadK (BTHE68_03700).
  Tetrahydrofolate <=> THF-L-glutamate. ATP + Tetrahydrofolate + L-Glutamate <=> ADP + Orthophosphate + THF-L-glutamate (R00942, EC 6.3.2.17). Catalysed by dihydrofolate synthase / folylpolyglutamate synthase: folC.
  5-(2-Hydroxyethyl)-4-methylthiazole => 4-Methyl-5-(2-phosphooxyethyl)thiazole. ATP + 5-(2-Hydroxyethyl)-4-methylthiazole <=> ADP + 4-Methyl-5-(2-phosphooxyethyl)thiazole (R04448, EC 2.7.1.50). Catalysed by hydroxyethylthiazole kinase: thiM (BTHE68_10390).
  Enzyme N6-(dihydrolipoyl)lysine <=> Enzyme N6-(lipoyl)lysine. Enzyme N6-(dihydrolipoyl)lysine + NAD+ <=> Enzyme N6-(lipoyl)lysine + NADH + H+ (R07618, EC 1.8.1.4). Catalysed by dihydrolipoyl dehydrogenase: odhL_1 (BTHE68_14960).
  Pyridoxal <=> Pyridoxal phosphate. ATP + Pyridoxal <=> ADP + Pyridoxal phosphate (R00174, EC 2.7.1.35). Catalysed by pyridoxine kinase: pdxY (BTHE68_31970).
  L-Methionine => S-Adenosyl-L-methionine. Orthophosphate + Diphosphate + S-Adenosyl-L-methionine <=> ATP + L-Methionine + H2O (R00177, EC 2.5.1.6). Catalysed by S-adenosylmethionine synthetase: metK (BTHE68_25870).
  Nicotinate => Nicotinate D-ribonucleotide. Nicotinate D-ribonucleotide + Diphosphate + ADP + Orthophosphate <=> Nicotinate + 5-Phospho-alpha-D-ribose 1-diphosphate + ATP + H2O + H+ (R01724, EC 6.3.4.21). Catalysed by nicotinate phosphoribosyltransferase: pncB (BTHE68_18080).
  Cob(I)alamin => Cobamide coenzyme. ATP + Cob(I)alamin <=> Triphosphate + Cobamide coenzyme (R01492, EC 2.5.1.17). Catalysed by cob(I)alamin adenosyltransferase: cobO.
  Pyridoxine <=> Pyridoxine phosphate. ATP + Pyridoxine <=> ADP + Pyridoxine phosphate (R01909, EC 2.7.1.35). Catalysed by pyridoxine kinase: pdxY.
  L-Cysteine => [Enzyme]-S-sulfanylcysteine. [Enzyme]-cysteine + L-Cysteine <=> [Enzyme]-S-sulfanylcysteine + L-Alanine (R07460, EC 2.8.1.7). Catalysed by cysteine desulfurase: iscS_1 (BTHE68_15290), iscS_2 (BTHE68_55080).
  THF-polyglutamate <=> THF-polyglutamate. ATP + THF-polyglutamate(n) + L-Glutamate <=> ADP + Orthophosphate + THF-polyglutamate(n+1) (R04241, EC 6.3.2.17). Catalysed by dihydrofolate synthase / folylpolyglutamate synthase: folC.

## Other genes on the map
  folK (BTHE68_04140): 2-amino-4-hydroxy-6-hydroxymethyldihydropteridine diphosphokinase [K00950; EC 2.7.6.3]

## Modules complete in this genome
  Adenine ribonucleotide biosynthesis, IMP => ADP,ATP (M00049)
  Pyrimidine ribonucleotide biosynthesis, UMP => UDP/UTP,CDP/CTP (M00052)
  NAD biosynthesis, aspartate => quinolinate => NAD (M00115)
  Ubiquinone biosynthesis, prokaryotes, chorismate (+ polyprenyl-PP) => ubiquinol (M00117)
  Glutathione biosynthesis, glutamate => glutathione (M00118)
  Pantothenate biosynthesis, valine/L-aspartate => pantothenate (M00119)
  Coenzyme A biosynthesis, pantothenate => CoA (M00120)
  Heme biosynthesis, plants and bacteria, glutamate => heme (M00121)
  Cobalamin biosynthesis, cobyrinate a,c-diamide => cobalamin (M00122)
  Biotin biosynthesis, pimeloyl-ACP/CoA => biotin (M00123)
  Lipoic acid biosynthesis, plants and bacteria, octanoyl-ACP => dihydrolipoyl-E2/H (M00881)
